Organism: Bos taurus
Category: Metabolic
Propagated by homology from PW035768

## Description
A triglyceride (TG, triacylglycerol, TAG, or triacylglyceride) is an ester derived from glycerol and three fatty acids. Triglycerides are the main constituents of body fat in humans and other animals, as well as vegetable fat. They are also present in the blood to enable the bidirectional transference of adipose fat and blood glucose from the liver, and are a major component of human skin oils. (Wikipedia) De novo biosynthesis of triglycerides is also known as the phosphatidic acid pathway, and it is mainly associated with the liver and adipose tissue. All membrane-localized enzymes are coloured dark green in the image. First, dihydroxyacetone phosphate (or glycerone phosphate) from glycolysis is used by the cytosolic enzyme glycerol-3-phosphate dehydrogenase [NAD(+)] to synthesize sn-glycerol 3-phosphate. Second, the mitochondrial outer membrane enzyme glycerol-3-phosphate acyltransferase esterifies an acyl-group to the sn-1 position of sn-glycerol 3-phosphate to form 1-acyl-sn-glycerol 3-phosphate (lysophosphatidic acid or LPA). The next three steps are localized to the endoplasmic reticulum membrane. The enzyme 1-acyl-sn-glycerol-3-phosphate acyltransferase converts LPA into phosphatidic acid (1,2-diacyl-sn-glycerol 3-phosphate) by esterifying an acyl-group to the sn-2 position of the glycerol backbone. Next, magnesium-dependent phosphatidate phosphatase catalyzes the conversion of phosphatidic acid into diacylglycerol. Last, the enzyme diacylglycerol O-acyltransferase synthesizes triacylglycerol from diacylglycerol and a fatty acyl-CoA.

## Reactions among these elements
1. Dihydroxyacetone phosphate + NADH => Glycerol 3-phosphate + NAD; catalyst: Glycerol-3-phosphate dehydrogenase [NAD(+)], cytoplasmic (GPD1)
2. Meadoyl-CoA + Glycerol 3-phosphate => Coenzyme A + LysoPA(20:3(5Z,8Z,11Z)/0:0); catalyst: Glycerol-3-phosphate acyltransferase (GNPAT)
3. LysoPA(20:3(5Z,8Z,11Z)/0:0) + Stearoyl-CoA => Coenzyme A + PA(20:3(5Z,8Z,11Z)/18:0); catalyst: 1-Acyl-sn-glycerol-3-phosphate acyltransferase
4. PA(20:3(5Z,8Z,11Z)/18:0) + Water => DG(20:3(5Z,8Z,11Z)/18:0/0:0) + Phosphate; catalyst: Phosphatidate phosphatase
5. DG(20:3(5Z,8Z,11Z)/18:0/0:0) + Eicosadienoyl-CoA => TG(20:3(5Z,8Z,11Z)/18:0/20:2(11Z,14Z)) + Coenzyme A; catalyst: Diacylglycerol O-acyltransferase

## Proteins
Glycerol-3-phosphate dehydrogenase [NAD(+)], cytoplasmic (GPD1, Q5EA88)

## Metabolites
Coenzyme A; DG(20:3(5Z,8Z,11Z)/18:0/0:0); Dihydroxyacetone phosphate; Eicosadienoyl-CoA; Glycerol 3-phosphate; Hydrogen Ion; LysoPA(20:3(5Z,8Z,11Z)/0:0); Meadoyl-CoA; NAD; NADH; PA(20:3(5Z,8Z,11Z)/18:0); Phosphate; Stearoyl-CoA; TG(20:3(5Z,8Z,11Z)/18:0/20:2(11Z,14Z)); Water

Pathway: De Novo Triacylglycerol Biosynthesis TG(20:3(5Z,8Z,11Z)/18:0/20:2(11Z,14Z)) (PW162111)